Pathway: Styrene degradation - Enterococcus faecalis ATCC 29212
KEGG pathway efq00643
Organism: Enterococcus faecalis ATCC 29212 (Prokaryotes > Bacteria > Bacilli > Enterococcus)
Derived from the reference map by orthology, which does not show that the pathway is active here.
Class: Metabolism > Xenobiotics biodegradation and metabolism

Reactions:
Acrylamide => Acrylic acid. Acrylic acid + Ammonia <=> Acrylamide + H2O (R05551, EC 3.5.1.4). Catalysed by amidase: DR75_1713, DR75_2692.
3-Vinylcatechol => 2-Hydroxy-6-oxoocta-2,4,7-trienoate. 3-Vinylcatechol + Oxygen <=> 2-Hydroxy-6-oxoocta-2,4,7-trienoate (R05404, EC 1.13.11.2). Catalysed by catechol 2,3-dioxygenase: DR75_1299, DR75_2603.
2-Phenylacetamide => Phenylacetic acid. 2-Phenylacetamide + H2O <=> Phenylacetic acid + Ammonia (R02540, EC 3.5.1.4). Catalysed by amidase: DR75_1713, DR75_2692.
